A KEGG organism pathway
Organism: Cupriavidus cauae (Prokaryotes > Bacteria > Betaproteobacteria > Cupriavidus)
Projected from a reference pathway through KEGG orthologs, so not all of it need apply to this organism.

Reaction sequence 1
Step 1: Acetyl-[acyl-carrier protein] + Malonyl-[acyl-carrier protein] => Acetoacetyl-[acp]. Acetyl-[acyl-carrier protein] + Malonyl-[acyl-carrier protein] <=> Acetoacetyl-[acp] + CO2 + Acyl-carrier protein (R04355, EC 2.3.1.179, 2.3.1.41). Catalysed by 3-oxoacyl-[acyl-carrier-protein] synthase I: KZ686_22375; 3-oxoacyl-[acyl-carrier-protein] synthase II: fabF (KZ686_14010).
Step 2: Acetoacetyl-[acp] => (3R)-3-Hydroxybutanoyl-[acyl-carrier protein]. (3R)-3-Hydroxybutanoyl-[acyl-carrier protein] + NADP+ <=> Acetoacetyl-[acp] + NADPH + H+ (R04533, EC 1.1.1.100). Catalysed by 3-oxoacyl-[acyl-carrier protein] reductase: fabG (KZ686_01040), KZ686_01890, KZ686_08055, KZ686_12035, fabG (KZ686_14020), fabG (KZ686_22420), KZ686_23470, KZ686_25205, KZ686_25370.
Step 3: (3R)-3-Hydroxybutanoyl-[acyl-carrier protein] => But-2-enoyl-[acyl-carrier protein]. (3R)-3-Hydroxybutanoyl-[acyl-carrier protein] <=> But-2-enoyl-[acyl-carrier protein] + H2O (R04428, EC 4.2.1.59). Catalysed by 3-hydroxyacyl-[acyl-carrier-protein] dehydratase: fabZ (KZ686_12285).
Step 4: But-2-enoyl-[acyl-carrier protein] => Butyryl-[acp]. Butyryl-[acp] + NAD+ <=> But-2-enoyl-[acyl-carrier protein] + NADH + H+ (R04429, EC 1.3.1.9). Catalysed by enoyl-[acyl-carrier protein] reductase I: fabI (KZ686_13405). Alternatively: Butyryl-[acp] + NADP+ <=> But-2-enoyl-[acyl-carrier protein] + NADPH + H+ (R04430, EC 1.3.1.10). Catalysed by enoyl-[acyl-carrier protein] reductase I: fabI.
Step 5: Butyryl-[acp] + Malonyl-[acyl-carrier protein] => 3-Oxohexanoyl-[acp]. Butyryl-[acp] + Malonyl-[acyl-carrier protein] <=> 3-Oxohexanoyl-[acp] + CO2 + Acyl-carrier protein (R04952, EC 2.3.1.179, 2.3.1.41). Catalysed by 3-oxoacyl-[acyl-carrier-protein] synthase I: KZ686_22375; 3-oxoacyl-[acyl-carrier-protein] synthase II: fabF.
Step 6: 3-Oxohexanoyl-[acp] => (3R)-3-Hydroxyhexanoyl-[acyl-carrier protein]. (3R)-3-Hydroxyhexanoyl-[acyl-carrier protein] + NADP+ <=> 3-Oxohexanoyl-[acp] + NADPH + H+ (R04953, EC 1.1.1.100). Catalysed by 3-oxoacyl-[acyl-carrier protein] reductase: fabG, KZ686_01890, KZ686_08055, KZ686_12035, KZ686_23470, KZ686_25205, KZ686_25370.
Step 7: (3R)-3-Hydroxyhexanoyl-[acyl-carrier protein] => trans-Hex-2-enoyl-[acp]. (3R)-3-Hydroxyhexanoyl-[acyl-carrier protein] <=> trans-Hex-2-enoyl-[acp] + H2O (R04954, EC 4.2.1.59). Catalysed by 3-hydroxyacyl-[acyl-carrier-protein] dehydratase: fabZ.
Step 8: trans-Hex-2-enoyl-[acp] => Hexanoyl-[acp]. Hexanoyl-[acp] + NAD+ <=> trans-Hex-2-enoyl-[acp] + NADH + H+ (R04955, EC 1.3.1.9). Catalysed by enoyl-[acyl-carrier protein] reductase I: fabI. Alternatively: Hexanoyl-[acp] + NADP+ <=> trans-Hex-2-enoyl-[acp] + NADPH + H+ (R04956, EC 1.3.1.10). Catalysed by enoyl-[acyl-carrier protein] reductase I: fabI.
Step 9: Hexanoyl-[acp] + Malonyl-[acyl-carrier protein] => 3-Oxooctanoyl-[acp]. Hexanoyl-[acp] + Malonyl-[acyl-carrier protein] <=> 3-Oxooctanoyl-[acp] + CO2 + Acyl-carrier protein (R04957, EC 2.3.1.179, 2.3.1.41). Catalysed by 3-oxoacyl-[acyl-carrier-protein] synthase I: KZ686_22375; 3-oxoacyl-[acyl-carrier-protein] synthase II: fabF.
Step 10: 3-Oxooctanoyl-[acp] => (3R)-3-Hydroxyoctanoyl-[acyl-carrier protein]. (3R)-3-Hydroxyoctanoyl-[acyl-carrier protein] + NADP+ <=> 3-Oxooctanoyl-[acp] + NADPH + H+ (R04536, EC 1.1.1.100). Catalysed by 3-oxoacyl-[acyl-carrier protein] reductase: fabG, KZ686_01890, KZ686_08055, KZ686_12035, KZ686_23470, KZ686_25205, KZ686_25370.
Step 11: (3R)-3-Hydroxyoctanoyl-[acyl-carrier protein] => trans-Oct-2-enoyl-[acp]. (3R)-3-Hydroxyoctanoyl-[acyl-carrier protein] <=> trans-Oct-2-enoyl-[acp] + H2O (R04537, EC 4.2.1.59). Catalysed by 3-hydroxyacyl-[acyl-carrier-protein] dehydratase: fabZ.
Step 12: trans-Oct-2-enoyl-[acp] => Octanoyl-[acp]. Octanoyl-[acp] + NAD+ <=> trans-Oct-2-enoyl-[acp] + NADH + H+ (R04958, EC 1.3.1.9). Catalysed by enoyl-[acyl-carrier protein] reductase I: fabI. Alternatively: Octanoyl-[acp] + NADP+ <=> trans-Oct-2-enoyl-[acp] + NADPH + H+ (R04959, EC 1.3.1.10). Catalysed by enoyl-[acyl-carrier protein] reductase I: fabI.
Step 13: Octanoyl-[acp] + Malonyl-[acyl-carrier protein] => 3-Oxodecanoyl-[acp]. Octanoyl-[acp] + Malonyl-[acyl-carrier protein] <=> 3-Oxodecanoyl-[acp] + CO2 + Acyl-carrier protein (R04960, EC 2.3.1.179, 2.3.1.41). Catalysed by 3-oxoacyl-[acyl-carrier-protein] synthase I: KZ686_22375; 3-oxoacyl-[acyl-carrier-protein] synthase II: fabF.
Step 14: 3-Oxodecanoyl-[acp] => (3R)-3-Hydroxydecanoyl-[acyl-carrier protein]. (3R)-3-Hydroxydecanoyl-[acyl-carrier protein] + NADP+ <=> 3-Oxodecanoyl-[acp] + NADPH (R04534, EC 1.1.1.100). Catalysed by 3-oxoacyl-[acyl-carrier protein] reductase: fabG, KZ686_01890, KZ686_08055, KZ686_12035, KZ686_23470, KZ686_25205, KZ686_25370.
Step 15: (3R)-3-Hydroxydecanoyl-[acyl-carrier protein] => trans-Dec-2-enoyl-[acp]. (3R)-3-Hydroxydecanoyl-[acyl-carrier protein] <=> trans-Dec-2-enoyl-[acp] + H2O (R04535, EC 4.2.1.59). Catalysed by 3-hydroxyacyl-[acyl-carrier-protein] dehydratase: fabZ.
Step 16: trans-Dec-2-enoyl-[acp] => Decanoyl-[acp]. Decanoyl-[acp] + NAD+ <=> trans-Dec-2-enoyl-[acp] + NADH + H+ (R04961, EC 1.3.1.9). Catalysed by enoyl-[acyl-carrier protein] reductase I: fabI. Alternatively: Decanoyl-[acp] + NADP+ <=> trans-Dec-2-enoyl-[acp] + NADPH + H+ (R04962, EC 1.3.1.10). Catalysed by enoyl-[acyl-carrier protein] reductase I: fabI.
Step 17: Decanoyl-[acp] + Malonyl-[acyl-carrier protein] => 3-Oxododecanoyl-[acp]. Decanoyl-[acp] + Malonyl-[acyl-carrier protein] <=> 3-Oxododecanoyl-[acp] + CO2 + Acyl-carrier protein (R04963, EC 2.3.1.179, 2.3.1.41). Catalysed by 3-oxoacyl-[acyl-carrier-protein] synthase I: KZ686_22375; 3-oxoacyl-[acyl-carrier-protein] synthase II: fabF.
Step 18: 3-Oxododecanoyl-[acp] => (3R)-3-Hydroxydodecanoyl-[acyl-carrier protein]. (3R)-3-Hydroxydodecanoyl-[acyl-carrier protein] + NADP+ <=> 3-Oxododecanoyl-[acp] + NADPH + H+ (R04964, EC 1.1.1.100). Catalysed by 3-oxoacyl-[acyl-carrier protein] reductase: fabG, KZ686_01890, KZ686_08055, KZ686_12035, KZ686_23470, KZ686_25205, KZ686_25370.
Step 19: (3R)-3-Hydroxydodecanoyl-[acyl-carrier protein] => trans-Dodec-2-enoyl-[acp]. (3R)-3-Hydroxydodecanoyl-[acyl-carrier protein] <=> trans-Dodec-2-enoyl-[acp] + H2O (R04965, EC 4.2.1.59). Catalysed by 3-hydroxyacyl-[acyl-carrier-protein] dehydratase: fabZ.
Step 20: trans-Dodec-2-enoyl-[acp] => Dodecanoyl-[acyl-carrier protein]. Dodecanoyl-[acyl-carrier protein] + NAD+ <=> trans-Dodec-2-enoyl-[acp] + NADH + H+ (R04724, EC 1.3.1.9). Catalysed by enoyl-[acyl-carrier protein] reductase I: fabI. Alternatively: Dodecanoyl-[acyl-carrier protein] + NADP+ <=> trans-Dodec-2-enoyl-[acp] + NADPH + H+ (R04725, EC 1.3.1.10). Catalysed by enoyl-[acyl-carrier protein] reductase I: fabI.
Step 21: Dodecanoyl-[acyl-carrier protein] + Malonyl-[acyl-carrier protein] => 3-Oxotetradecanoyl-[acp]. Dodecanoyl-[acyl-carrier protein] + Malonyl-[acyl-carrier protein] <=> 3-Oxotetradecanoyl-[acp] + CO2 + Acyl-carrier protein (R04726, EC 2.3.1.179, 2.3.1.41). Catalysed by 3-oxoacyl-[acyl-carrier-protein] synthase I: KZ686_22375; 3-oxoacyl-[acyl-carrier-protein] synthase II: fabF.
Step 22: 3-Oxotetradecanoyl-[acp] => (3R)-3-Hydroxytetradecanoyl-[acyl-carrier protein]. (3R)-3-Hydroxytetradecanoyl-[acyl-carrier protein] + NADP+ <=> 3-Oxotetradecanoyl-[acp] + NADPH + H+ (R04566, EC 1.1.1.100). Catalysed by 3-oxoacyl-[acyl-carrier protein] reductase: fabG, KZ686_01890, KZ686_08055, KZ686_12035, KZ686_23470, KZ686_25205, KZ686_25370.
Step 23: (3R)-3-Hydroxytetradecanoyl-[acyl-carrier protein] => trans-Tetradec-2-enoyl-[acp]. (3R)-3-Hydroxytetradecanoyl-[acyl-carrier protein] <=> trans-Tetradec-2-enoyl-[acp] + H2O (R04568, EC 4.2.1.59). Catalysed by 3-hydroxyacyl-[acyl-carrier-protein] dehydratase: fabZ.
Step 24: trans-Tetradec-2-enoyl-[acp] => Tetradecanoyl-[acp]. Tetradecanoyl-[acp] + NAD+ <=> trans-Tetradec-2-enoyl-[acp] + NADH + H+ (R04966, EC 1.3.1.9). Catalysed by enoyl-[acyl-carrier protein] reductase I: fabI. Alternatively: Tetradecanoyl-[acp] + NADP+ <=> trans-Tetradec-2-enoyl-[acp] + NADPH + H+ (R04967, EC 1.3.1.10). Catalysed by enoyl-[acyl-carrier protein] reductase I: fabI.
Step 25: Tetradecanoyl-[acp] + Malonyl-[acyl-carrier protein] => 3-Oxohexadecanoyl-[acp]. Tetradecanoyl-[acp] + Malonyl-[acyl-carrier protein] <=> 3-Oxohexadecanoyl-[acp] + CO2 + Acyl-carrier protein (R04968, EC 2.3.1.179, 2.3.1.41). Catalysed by 3-oxoacyl-[acyl-carrier-protein] synthase I: KZ686_22375; 3-oxoacyl-[acyl-carrier-protein] synthase II: fabF.
Step 26: 3-Oxohexadecanoyl-[acp] => (3R)-3-Hydroxypalmitoyl-[acyl-carrier protein]. (3R)-3-Hydroxypalmitoyl-[acyl-carrier protein] + NADP+ <=> 3-Oxohexadecanoyl-[acp] + NADPH + H+ (R04543, EC 1.1.1.100). Catalysed by 3-oxoacyl-[acyl-carrier protein] reductase: fabG, KZ686_01890, KZ686_08055, KZ686_12035, KZ686_23470, KZ686_25205, KZ686_25370.
Step 27: (3R)-3-Hydroxypalmitoyl-[acyl-carrier protein] => trans-Hexadec-2-enoyl-[acp]. (3R)-3-Hydroxypalmitoyl-[acyl-carrier protein] <=> trans-Hexadec-2-enoyl-[acp] + H2O (R04544, EC 4.2.1.59). Catalysed by 3-hydroxyacyl-[acyl-carrier-protein] dehydratase: fabZ.
Step 28: trans-Hexadec-2-enoyl-[acp] => Hexadecanoyl-[acp]. Hexadecanoyl-[acp] + NAD+ <=> trans-Hexadec-2-enoyl-[acp] + NADH + H+ (R04969, EC 1.3.1.9). Catalysed by enoyl-[acyl-carrier protein] reductase I: fabI. Alternatively: Hexadecanoyl-[acp] + NADP+ <=> trans-Hexadec-2-enoyl-[acp] + NADPH + H+ (R04970, EC 1.3.1.10). Catalysed by enoyl-[acyl-carrier protein] reductase I: fabI.

Reaction sequence 2
Step 1: Palmitoyl-CoA => trans-Hexadec-2-enoyl-CoA. Palmitoyl-CoA + FAD <=> trans-Hexadec-2-enoyl-CoA + FADH2 (R01279, EC 1.3.8.7, 1.3.8.8). Catalysed by acyl-CoA dehydrogenase: KZ686_08800, KZ686_09385, KZ686_13545, KZ686_18095, KZ686_18100, KZ686_19435, KZ686_19845, KZ686_20695, KZ686_23705; long-chain-acyl-CoA dehydrogenase: KZ686_01895.
Step 2: trans-Hexadec-2-enoyl-CoA <=> (S)-3-Hydroxyhexadecanoyl-CoA. (S)-3-Hydroxyhexadecanoyl-CoA <=> trans-Hexadec-2-enoyl-CoA + H2O (R04738, EC 4.2.1.17). Catalysed by enoyl-CoA hydratase: KZ686_01520.
Step 3: (S)-3-Hydroxyhexadecanoyl-CoA <=> 3-Oxopalmitoyl-CoA. (S)-3-Hydroxyhexadecanoyl-CoA + NAD+ <=> 3-Oxopalmitoyl-CoA + NADH + H+ (R04737, EC 1.1.1.35). Catalysed by 3-hydroxyacyl-CoA dehydrogenase: KZ686_06105, KZ686_10925, KZ686_18070.
Step 4: 3-Oxopalmitoyl-CoA <=> Tetradecanoyl-CoA + Acetyl-CoA. Tetradecanoyl-CoA + Acetyl-CoA <=> CoA + 3-Oxopalmitoyl-CoA (R03991, EC 2.3.1.16). Catalysed by acetyl-CoA acyltransferase: KZ686_10935, KZ686_06110.
Step 5: Tetradecanoyl-CoA => trans-Tetradec-2-enoyl-CoA. Tetradecanoyl-CoA + FAD <=> trans-Tetradec-2-enoyl-CoA + FADH2 (R03990, EC 1.3.8.7, 1.3.8.8). Catalysed by acyl-CoA dehydrogenase: KZ686_08800, KZ686_09385, KZ686_13545, KZ686_18095, KZ686_18100, KZ686_19435, KZ686_19845, KZ686_20695, KZ686_23705; long-chain-acyl-CoA dehydrogenase: KZ686_01895.
Step 6: trans-Tetradec-2-enoyl-CoA <=> (S)-3-Hydroxytetradecanoyl-CoA. (S)-3-Hydroxytetradecanoyl-CoA <=> trans-Tetradec-2-enoyl-CoA + H2O (R04740, EC 4.2.1.17). Catalysed by enoyl-CoA hydratase: KZ686_01520.
Step 7: (S)-3-Hydroxytetradecanoyl-CoA <=> 3-Oxotetradecanoyl-CoA. (S)-3-Hydroxytetradecanoyl-CoA + NAD+ <=> 3-Oxotetradecanoyl-CoA + NADH (R04739, EC 1.1.1.35). Catalysed by 3-hydroxyacyl-CoA dehydrogenase: KZ686_06105, KZ686_10925, KZ686_18070.
Step 8: 3-Oxotetradecanoyl-CoA <=> Lauroyl-CoA + Acetyl-CoA. Lauroyl-CoA + Acetyl-CoA <=> CoA + 3-Oxotetradecanoyl-CoA (R03858, EC 2.3.1.16). Catalysed by acetyl-CoA acyltransferase: KZ686_10935, KZ686_06110.
Step 9: Lauroyl-CoA => 2-trans-Dodecenoyl-CoA. Lauroyl-CoA + FAD <=> 2-trans-Dodecenoyl-CoA + FADH2 (R03857, EC 1.3.8.7, 1.3.8.8). Catalysed by acyl-CoA dehydrogenase: KZ686_08800, KZ686_09385, KZ686_13545, KZ686_18095, KZ686_18100, KZ686_19435, KZ686_19845, KZ686_20695, KZ686_23705; long-chain-acyl-CoA dehydrogenase: KZ686_01895.
Step 10: 2-trans-Dodecenoyl-CoA <=> (S)-3-Hydroxydodecanoyl-CoA. (S)-3-Hydroxydodecanoyl-CoA <=> 2-trans-Dodecenoyl-CoA + H2O (R04170, EC 4.2.1.17). Catalysed by enoyl-CoA hydratase: KZ686_01520.
Step 11: (S)-3-Hydroxydodecanoyl-CoA <=> 3-Oxododecanoyl-CoA. (S)-3-Hydroxydodecanoyl-CoA + NAD+ <=> 3-Oxododecanoyl-CoA + NADH + H+ (R04741, EC 1.1.1.35). Catalysed by 3-hydroxyacyl-CoA dehydrogenase: KZ686_06105, KZ686_10925, KZ686_18070.
Step 12: 3-Oxododecanoyl-CoA <=> Decanoyl-CoA + Acetyl-CoA. Decanoyl-CoA + Acetyl-CoA <=> CoA + 3-Oxododecanoyl-CoA (R04742, EC 2.3.1.16). Catalysed by acetyl-CoA acyltransferase: KZ686_10935, KZ686_06110.
Step 13: Decanoyl-CoA => trans-Dec-2-enoyl-CoA. Decanoyl-CoA + FAD <=> trans-Dec-2-enoyl-CoA + FADH2 (R04754, EC 1.3.8.7, 1.3.8.8). Catalysed by acyl-CoA dehydrogenase: KZ686_08800, KZ686_09385, KZ686_13545, KZ686_18095, KZ686_18100, KZ686_19435, KZ686_19845, KZ686_20695, KZ686_23705; long-chain-acyl-CoA dehydrogenase: KZ686_01895.
Step 14: trans-Dec-2-enoyl-CoA <=> (S)-Hydroxydecanoyl-CoA. (S)-Hydroxydecanoyl-CoA <=> trans-Dec-2-enoyl-CoA + H2O (R04744, EC 4.2.1.17). Catalysed by enoyl-CoA hydratase: KZ686_01520.
Step 15: (S)-Hydroxydecanoyl-CoA <=> 3-Oxodecanoyl-CoA. (S)-Hydroxydecanoyl-CoA + NAD+ <=> 3-Oxodecanoyl-CoA + NADH + H+ (R04743, EC 1.1.1.35). Catalysed by 3-hydroxyacyl-CoA dehydrogenase: KZ686_06105, KZ686_10925, KZ686_18070.
Step 16: 3-Oxodecanoyl-CoA <=> Octanoyl-CoA + Acetyl-CoA. Octanoyl-CoA + Acetyl-CoA <=> CoA + 3-Oxodecanoyl-CoA (R03778, EC 2.3.1.16). Catalysed by acetyl-CoA acyltransferase: KZ686_10935, KZ686_06110.
Step 17: Octanoyl-CoA => trans-Oct-2-enoyl-CoA. Octanoyl-CoA + FAD <=> trans-Oct-2-enoyl-CoA + FADH2 (R03777, EC 1.3.8.7, 1.3.8.8). Catalysed by acyl-CoA dehydrogenase: KZ686_08800, KZ686_09385, KZ686_13545, KZ686_18095, KZ686_18100, KZ686_19435, KZ686_19845, KZ686_20695, KZ686_23705; long-chain-acyl-CoA dehydrogenase: KZ686_01895.
Step 18: trans-Oct-2-enoyl-CoA <=> (S)-3-Hydroxyoctanoyl-CoA. (S)-3-Hydroxyoctanoyl-CoA <=> trans-Oct-2-enoyl-CoA + H2O (R04746, EC 4.2.1.17). Catalysed by enoyl-CoA hydratase: KZ686_01520.
Step 19: (S)-3-Hydroxyoctanoyl-CoA <=> 3-Oxooctanoyl-CoA. (S)-3-Hydroxyoctanoyl-CoA + NAD+ <=> 3-Oxooctanoyl-CoA + NADH + H+ (R04745, EC 1.1.1.35). Catalysed by 3-hydroxyacyl-CoA dehydrogenase: KZ686_06105, KZ686_10925, KZ686_18070.
Step 20: 3-Oxooctanoyl-CoA <=> Hexanoyl-CoA + Acetyl-CoA. Hexanoyl-CoA + Acetyl-CoA <=> CoA + 3-Oxooctanoyl-CoA (R04747, EC 2.3.1.16). Catalysed by acetyl-CoA acyltransferase: KZ686_10935, KZ686_06110.
Step 21: Hexanoyl-CoA => trans-Hex-2-enoyl-CoA. Hexanoyl-CoA + FAD <=> trans-Hex-2-enoyl-CoA + FADH2 (R04751, EC 1.3.8.1, 1.3.8.7, 1.3.8.8). Catalysed by butyryl-CoA dehydrogenase: KZ686_04360; acyl-CoA dehydrogenase: KZ686_08800, KZ686_09385, KZ686_13545, KZ686_18095, KZ686_18100, KZ686_19435, KZ686_19845, KZ686_20695, KZ686_23705; long-chain-acyl-CoA dehydrogenase: KZ686_01895.
Step 22: trans-Hex-2-enoyl-CoA <=> (S)-Hydroxyhexanoyl-CoA. (S)-Hydroxyhexanoyl-CoA <=> trans-Hex-2-enoyl-CoA + H2O (R04749, EC 4.2.1.17). Catalysed by enoyl-CoA hydratase: KZ686_01520.
Step 23: (S)-Hydroxyhexanoyl-CoA <=> 3-Oxohexanoyl-CoA. (S)-Hydroxyhexanoyl-CoA + NAD+ <=> 3-Oxohexanoyl-CoA + NADH + H+ (R04748, EC 1.1.1.35). Catalysed by 3-hydroxyacyl-CoA dehydrogenase: KZ686_06105, KZ686_10925, KZ686_18070.
Step 24: 3-Oxohexanoyl-CoA <=> Butanoyl-CoA + Acetyl-CoA. Acetyl-CoA + Butanoyl-CoA <=> CoA + 3-Oxohexanoyl-CoA (R01177, EC 2.3.1.16, 2.3.1.9). Catalysed by acetyl-CoA C-acetyltransferase: KZ686_04350, KZ686_10380, KZ686_10400, KZ686_10935; acetyl-CoA acyltransferase: KZ686_10935, KZ686_06110.
Step 25: Butanoyl-CoA <=> Crotonoyl-CoA. Butanoyl-CoA + FAD <=> FADH2 + Crotonoyl-CoA (R01175, EC 1.3.8.1, 1.3.8.7). Catalysed by butyryl-CoA dehydrogenase: KZ686_04360; acyl-CoA dehydrogenase: KZ686_08800, KZ686_09385, KZ686_13545, KZ686_18095, KZ686_18100, KZ686_19435, KZ686_19845, KZ686_20695, KZ686_23705.
Step 26: Crotonoyl-CoA <=> (S)-3-Hydroxybutanoyl-CoA. (S)-3-Hydroxybutanoyl-CoA <=> Crotonoyl-CoA + H2O (R03026, EC 4.2.1.17). Catalysed by enoyl-CoA hydratase: KZ686_01520.
Step 27: (S)-3-Hydroxybutanoyl-CoA <=> Acetoacetyl-CoA. (S)-3-Hydroxybutanoyl-CoA + NAD+ <=> Acetoacetyl-CoA + NADH + H+ (R01975, EC 1.1.1.35). Catalysed by 3-hydroxyacyl-CoA dehydrogenase: KZ686_06105, KZ686_10925, KZ686_18070.
Step 28: Acetoacetyl-CoA <=> Acetyl-CoA. 2 Acetyl-CoA <=> CoA + Acetoacetyl-CoA (R00238, EC 2.3.1.16, 2.3.1.9). Catalysed by acetyl-CoA C-acetyltransferase: KZ686_04350, KZ686_10380, KZ686_10400, KZ686_10935; acetyl-CoA acyltransferase: KZ686_10935, KZ686_06110.

Reaction sequence 3 (genes listed for only part of it)
Step 1: Acetyl-CoA => Malonyl-CoA. ATP + Acetyl-CoA + HCO3- <=> ADP + Orthophosphate + Malonyl-CoA (R00742, EC 6.4.1.2). Catalysed by acetyl-CoA carboxylase, biotin carboxylase subunit: accC (KZ686_01085), KZ686_04750; acetyl-CoA carboxylase carboxyl transferase subunit alpha: KZ686_09360; acetyl-CoA carboxylase carboxyl transferase subunit beta: accD (KZ686_14190); acetyl-CoA carboxylase biotin carboxyl carrier protein: accB (KZ686_01080), KZ686_04755; acetyl-CoA/propionyl-CoA/long-chain acyl-CoA carboxylase, biotin carboxylase, biotin carboxyl carrier protein: KZ686_24180.
Step 2: Malonyl-CoA => Malonyl-[acyl-carrier protein]. Malonyl-CoA + Acyl-carrier protein <=> CoA + Malonyl-[acyl-carrier protein] (R01626, EC 2.3.1.39). Catalysed by [acyl-carrier-protein] S-malonyltransferase: fabD (KZ686_14025).
Step 3: From the substrate of step 1: Acetyl-CoA => Acetyl-[acyl-carrier protein]. Reaction R01624. No gene is listed for this step.
Step 4: Acetyl-[acyl-carrier protein] + Malonyl-[acyl-carrier protein] => Acetoacetyl-[acp]. Reaction R04355 (KZ686_22375, fabF), as in step 1 of reaction sequence 1.
* Alternative to steps 3-4: Acetyl-CoA + Malonyl-[acyl-carrier protein] => Acetoacetyl-[acp]. Acetyl-CoA + Malonyl-[acyl-carrier protein] <=> Acetoacetyl-[acp] + CoA + CO2 (R10707, EC 2.3.1.180). Catalysed by 3-oxoacyl-[acyl-carrier-protein] synthase III: KZ686_14030.

Further reactions
* Hexadecanoic acid => Palmitoyl-CoA. ATP + Hexadecanoic acid + CoA <=> AMP + Palmitoyl-CoA + Diphosphate (R01280, EC 6.2.1.3). Catalysed by long-chain-fatty-acid---CoA ligase: KZ686_01440, KZ686_01840, KZ686_03980, KZ686_05110.
* Hexadecanoyl-[acp] => 3-Oxostearoyl-[acp]. Hexadecanoyl-[acp] + Malonyl-[acyl-carrier protein] <=> 3-Oxostearoyl-[acp] + Acyl-carrier protein + CO2 (R07762, EC 2.3.1.179, 2.3.1.41). Catalysed by 3-oxoacyl-[acyl-carrier-protein] synthase I: KZ686_22375; 3-oxoacyl-[acyl-carrier-protein] synthase II: fabF.
* 3-Oxostearoyl-[acp] => (3R)-3-Hydroxyoctadecanoyl-[acyl-carrier protein]. 3-Oxostearoyl-[acp] + NADPH + H+ <=> (3R)-3-Hydroxyoctadecanoyl-[acyl-carrier protein] + NADP+ (R07763, EC 1.1.1.100). Catalysed by 3-oxoacyl-[acyl-carrier protein] reductase: fabG, KZ686_01890, KZ686_08055, KZ686_12035, KZ686_23470, KZ686_25205, KZ686_25370.
* (3R)-3-Hydroxyoctadecanoyl-[acyl-carrier protein] => (2E)-Octadecenoyl-[acp]. (3R)-3-Hydroxyoctadecanoyl-[acyl-carrier protein] <=> (2E)-Octadecenoyl-[acp] + H2O (R07764, EC 2.3.1.-, 4.2.1.-). Catalysed by 3-hydroxyacyl-[acyl-carrier-protein] dehydratase: fabZ.
* (2E)-Octadecenoyl-[acp] => Octadecanoyl-[acyl-carrier protein]. (2E)-Octadecenoyl-[acp] + NADH + H+ <=> Octadecanoyl-[acyl-carrier protein] + NAD+ (R07765, EC 1.3.1.9). Catalysed by enoyl-[acyl-carrier protein] reductase I: fabI.
* Links Stearoyl-CoA and Oleoyl-CoA. Stearoyl-CoA + 2 Ferrocytochrome b5 + Oxygen + 2 H+ <=> Oleoyl-CoA + 2 Ferricytochrome b5 + 2 H2O (R02222, EC 1.14.19.1). Catalysed by stearoyl-CoA desaturase (Delta-9 desaturase): KZ686_00450.

This pathway is Fatty acid metabolism - Cupriavidus cauae.
KEGG pathway ccax01212
Class: Pathway map

Modules complete in this genome
* beta-Oxidation, acyl-CoA synthesis (M00086)
* Fatty acid biosynthesis, initiation (M00082)
* Fatty acid biosynthesis, elongation (M00083)
* beta-Oxidation (M00087)
